One subsystem of AGORA2 Acinetobacter baumannii AYE, a genome-scale metabolic model of Acinetobacter baumannii AYE, version 2.01: 7 reactions and 8 genes.

1. N-acetylglutamate synthase, EC 2.3.1.1
   Acetyl-CoA + L-glutamate -> N-acetyl-L-glutamate(2-) + CoA + H+  (cytosol)
   Genes: 509173.8.2177_1.peg or 509173.8.2987_19_1.peg or 509173.8.2987_19_1.peg or 509173.8.3659_1.peg

2. Acetylornithine deacetylase, reversible, EC 3.5.1.14, 3.5.1.16
   N(2)-acetyl-L-ornithine + H2O <-> Acetate + Ornithine  (cytosol)
   Genes: 509173.8.1617_8.peg or 509173.8.302_14.peg or 509173.8.435_10.peg

3. ornithine carbamoyltransferase, EC 2.1.3.3
   Carbamoyl phosphate + Ornithine <-> L-citrulline + H+ + phosphate  (cytosol)
   Genes: 509173.8.1567_21.peg

4. Ornithine Decarboxylase, EC 4.1.1.17
   H+ + Ornithine -> CO2 + Putrescine  (cytosol)

5. Spermidine Synthase, EC 2.5.1.16
   S-Adenosylmethioninamine + Putrescine -> 5-Methylthioadenosine + H+ + Spermidine  (cytosol)

6. N-acetyl-g-glutamyl-phosphate reductase, EC 1.2.1.38
   2-acetamido-5-oxopentanoate + NADP+ + phosphate <-> N-acetyl-L-gamma-glutamyl phosphate(3-) + H+ + NADPH  (cytosol)
   Genes: 509173.8.2819.peg

7. L-Glutamate 5-Semialdehyde Dehydratase (Spontaneous)
   L-Glutamate 5-semialdehyde -> 1-Pyrroline-5-carboxylate + H2O + H+  (cytosol)

Subsystem: Urea cycle